Vibrio vulnificus YJ016 (ModelSEED/ProjectNotebooks): Glycine, serine and threonine metabolism
Organism: Vibrio vulnificus YJ016
23 reactions and 33 genes.
The model file names no subsystems; reactions are grouped by the subsystem or pathway that their identifiers have in BiGG, VMH, KEGG or MetaCyc, so a group may be only a fragment of its pathway.

1. 3-Phosphoserine:2-oxoglutarate aminotransferase (rxn02914), EC 2.6.1.52
   2-Oxoglutarate + phosphoserine ⇌ L-Glutamate + 3-Phosphonooxypyruvate  (cytosol)
   Genes: peg_5328

2. 3-Phospho-D-glycerate:NAD+ 2-oxidoreductase (rxn01101), EC 1.1.1.95
   3-Phosphoglycerate + NAD ⇌ H+ + NADH + 3-Phosphonooxypyruvate  (cytosol)
   Genes: peg_3214 or peg_4794 or peg_2920

3. ATP:L-aspartate 4-phosphotransferase (rxn00337), EC 2.7.2.4
   H+ + L-Aspartate + ATP ⇌ 4-Phospho-L-aspartate + ADP  (cytosol)
   Genes: peg_2870 or peg_3026 or peg_3073 or peg_5087

4. L-Aspartate-4-semialdehyde:NADP+ oxidoreductase (phosphorylating) (rxn01643), EC 1.2.1.11
   4-Phospho-L-aspartate + NADPH → Phosphate + NADP + L-Aspartate4-semialdehyde  (cytosol)
   Genes: peg_2495 or peg_5492

5. L-Homoserine:NAD+ oxidoreductase (rxn01301), EC 1.1.1.3
   L-Homoserine + NAD ⇌ H+ + NADH + L-Aspartate4-semialdehyde  (cytosol)
   Genes: peg_3073 or peg_5087

6. L-Homoserine:NADP+ oxidoreductase (rxn01302), EC 1.1.1.3
   L-Homoserine + NADP ⇌ H+ + NADPH + L-Aspartate4-semialdehyde  (cytosol)
   Genes: peg_3073 or peg_5087

7. p-cumic alcohol:NAD+ oxidoreductase (rxn01867), EC 1.2.1.8
   H2O + Betaine aldehyde + NAD ⇌ 2 H+ + BET + NADH  (cytosol)
   Genes: peg_3834

8. p-Cumic alcohol:NADP+ oxidoreductase (rxn01868), EC 1.2.1.8
   H2O + Betaine aldehyde + NADP ⇌ 2 H+ + BET + NADPH  (cytosol)
   Genes: peg_3834

9. L-O-Phosphoserine phosphohydrolase (rxn00420), EC 3.1.3.3
   H2O + phosphoserine → H+ + Phosphate + L-Serine  (cytosol)
   Genes: peg_2742 or peg_3418

10. L-serine ammonia-lyase (rxn00165), EC 4.2.1.13, 4.3.1.17, 4.3.1.19
   L-Serine → NH3 + Pyruvate  (cytosol)
   Genes: peg_3432 or peg_2153 or peg_3823

11. L-Serine:pyruvate aminotransferase (rxn00422), EC 2.6.1.51
   L-Serine + Pyruvate ⇌ Hydroxypyruvate + L-Alanine  (cytosol)
   Genes: peg_3025

12. 5,10-Methylenetetrahydrofolate:glycine hydroxymethyltransferase (rxn00692), EC 2.1.2.1
   5-10-Methylenetetrahydrofolate + Glycine + H2O ⇌ L-Serine + Tetrahydrofolate  (cytosol)
   Genes: peg_5173 or peg_966

13. L-Serine hydro-lyase (adding indoleglycerol-phosphate) (rxn01964), EC 4.2.1.20
   Indoleglycerol phosphate + L-Serine ⇌ H2O + L-Tryptophan + Glyceraldehyde3-phosphate  (cytosol)
   Genes: peg_1285 and peg_1284

14. S-aminomethyldihydrolipoylprotein:(6S)-tetrahydrofolate (rxn06600), EC 2.1.2.10
   S-Aminomethyldihydrolipoylprotein + Tetrahydrofolate → 5-10-Methylenetetrahydrofolate + NH3 + Dihydrolipolprotein  (cytosol)
   Genes: peg_4023 and peg_4019

15. dihydrolipoylprotein:NAD+ oxidoreductase (rxn06493), EC 1.8.1.4
   Dihydrolipolprotein + NAD ⇌ H+ + Lipoylprotein + NADH  (cytosol)
   Genes: peg_4018 or peg_2376 or peg_4019

16. glycine:lipoylprotein oxidoreductase (decarboxylating and (rxn06377), EC 1.4.4.2
   H+ + Glycine + Lipoylprotein → CO2 + S-Aminomethyldihydrolipoylprotein  (cytosol)
   Genes: peg_4018

17. ATP:L-homoserine O-phosphotransferase (rxn01300), EC 2.7.1.39
   L-Homoserine + ATP ⇌ O-Phospho-L-homoserine + ADP  (cytosol)
   Genes: peg_5618

18. O-Phospho-L-homoserine phospho-lyase (adding water) (rxn01069), EC 4.2.3.1, 4.2.99.2
   H2O + O-Phospho-L-homoserine → H+ + Phosphate + L-Threonine  (cytosol)
   Genes: peg_720

19. L-threonine ammonia-lyase (rxn00737), EC 4.3.1.19
   L-Threonine → NH3 + 2-Oxobutyrate  (cytosol)
   Genes: peg_3310

20. L-Threonine acetaldehyde-lyase (rxn00541), EC 4.1.2.5
   L-Threonine ⇌ Glycine + Acetaldehyde  (cytosol)
   Genes: peg_3888

21. Succinyl-CoA:glycine C-succinyl-transferase(decarboxylating) (rxn00274), EC 2.3.1.29
   Glycine + Acetyl-CoA ⇌ L-2-Amino-acetoacetate + CoA  (cytosol)
   Genes: peg_3631

22. L-Threonine:NAD+ oxidoreductase (rxn01068), EC 1.1.1.103
   L-Threonine + NAD ⇌ H+ + L-2-Amino-acetoacetate + NADH  (cytosol)
   Genes: peg_3632

23. ATP:(R)-glycerate 3-phosphotransferase (rxn01102), EC 2.7.1.31
   ATP + Glycerate ⇌ 3-Phosphoglycerate + ADP  (cytosol)
   Genes: peg_4718 or peg_2820